Valine, leucine and isoleucine degradation in Gardnerella vaginalis
Subsystem of 2702.104 (emmamglass/bacterialvaginosis_interactions), a genome-scale metabolic model of Gardnerella vaginalis. It holds 4 reactions and 3 genes.
The model file names no subsystems; reactions are grouped by the subsystem or pathway that their identifiers have in BiGG, VMH, KEGG or MetaCyc, so a group may be only a fragment of its pathway.
Identifiers like gvh:HMPREF9231_0303 are KEGG genes, often of other species, which seem to stand in for this genome's matching genes.

1. Propionyl-Coa Carboxylase (rxn20619_c), EC 6.4.1.3
   Propionyl-CoA + ATP + H2CO3 => D-methylmalonyl-CoA + ADP + Phosphate + H+  (cytosol)
   Genes: gvh:HMPREF9231_0303 or gvh:HMPREF9231_0304

2. Valine Transaminase (rxn38055_c), EC 2.6.1.42, 2.6.1.6
   2-Oxoglutarate + L-Valine <=> L-Glutamate + 3-Methyl-2-oxobutanoate  (cytosol)
   Genes: gvg:HMPREF0421_20722

3. Isoleucine Transaminase (rxn38053_c), EC 2.6.1.42
   L-Isoleucine + 2-Oxoglutarate <=> 3MOP + L-Glutamate  (cytosol)
   Genes: gvg:HMPREF0421_20722

4. BRANCHED-CHAINAMINOTRANSFERLEU-RXN (rxn38054_c), EC 2.6.1.42, 2.6.1.6, 2.6.1.67
   L-Leucine + 2-Oxoglutarate <=> 4MOP + L-Glutamate  (cytosol)
   Genes: gvg:HMPREF0421_20722